A KEGG organism pathway
Organism: Bacillus thuringiensis MC28 (Prokaryotes > Bacteria > Bacilli > Bacillus)
The steps and any description are KEGG's general ones. This genome's genes are matched to them by orthology.

## Reaction sequence 1 (genes listed for only part of it)
(1) L-Glutamate => 4-Aminobutanoate. Reaction R00261. No gene is listed for this step.
(2) 4-Aminobutanoate <=> Succinate semialdehyde. 4-Aminobutanoate + 2-Oxoglutarate <=> Succinate semialdehyde + L-Glutamate (R01648, EC 2.6.1.19). Catalysed by 4-aminobutyrate aminotransferase / (S)-3-amino-2-methylpropionate transaminase / 5-aminovalerate transaminase: MC28_1646, MC28_5039.
(3) Succinate semialdehyde => Succinate. Succinate semialdehyde + NAD+ + H2O <=> Succinate + NADH + H+ (R00713, EC 1.2.1.16). Catalysed by succinate-semialdehyde dehydrogenase / glutarate-semialdehyde dehydrogenase: MC28_5041. Alternatively: Succinate semialdehyde + NADP+ + H2O <=> Succinate + NADPH + H+ (R00714, EC 1.2.1.16, 1.2.1.79). Catalysed by succinate-semialdehyde dehydrogenase / glutarate-semialdehyde dehydrogenase: MC28_5041.

## Further reactions
* L-Glutamate <=> Ammonia + 2-Oxoglutarate. L-Glutamate + NAD+ + H2O <=> 2-Oxoglutarate + Ammonia + NADH + H+ (R00243, EC 1.4.1.2). Catalysed by glutamate dehydrogenase: MC28_0586, gudB (MC28_0725).
* L-Glutamate <=> Ammonia + 2-Oxoglutarate. L-Glutamate + NADP+ + H2O <=> 2-Oxoglutarate + Ammonia + NADPH + H+ (R00248, EC 1.4.1.13). Catalysed by glutamate synthase (NADPH) large chain: MC28_5254.
* L-Glutamine + 2-Oxoglutarate => L-Glutamate. 2 L-Glutamate + NADP+ <=> L-Glutamine + 2-Oxoglutarate + NADPH + H+ (R00114, EC 1.4.1.13). Catalysed by glutamate synthase (NADPH) large chain: MC28_5254.
* L-Glutamate => L-Glutamine. ATP + L-Glutamate + Ammonia <=> ADP + Orthophosphate + L-Glutamine (R00253, EC 6.3.1.2). Catalysed by glutamine synthetase: glnA (MC28_2864).
* L-Glutamine => Ammonia + L-Glutamate. L-Glutamine + H2O <=> L-Glutamate + Ammonia (R00256, EC 3.5.1.2, 6.3.5.5). Catalysed by glutaminase: glsA (MC28_5224), glsA (MC28_F173); carbamoyl-phosphate synthase large subunit: MC28_2848, carB (MC28_3109); carbamoyl-phosphate synthase small subunit: carA (MC28_3110); phosphoribosylformylglycinamidine synthase subunit PurQ / glutaminase: purQ (MC28_5007).
* L-Glutamine => Carbamoyl phosphate. 2 ATP + L-Glutamine + HCO3- + H2O <=> 2 ADP + Orthophosphate + L-Glutamate + Carbamoyl phosphate (R00575, EC 6.3.5.5). Catalysed by carbamoyl-phosphate synthase large subunit: MC28_2848, carB; carbamoyl-phosphate synthase small subunit: carA.
* 2-Oxoglutaramate => 2-Oxoglutarate. 2-Oxoglutaramate + H2O <=> 2-Oxoglutarate + Ammonia (R00269, EC 3.5.1.3). Catalysed by omega-amidase: MC28_3326.
* L-Glutamine => D-Glucosamine 6-phosphate. L-Glutamine + D-Fructose 6-phosphate <=> L-Glutamate + D-Glucosamine 6-phosphate (R00768, EC 2.6.1.16). Catalysed by glutamine---fructose-6-phosphate transaminase (isomerizing): glmS (MC28_4870).
* L-Glutamine => 5-Phosphoribosylamine. 5-Phosphoribosylamine + Diphosphate + L-Glutamate <=> L-Glutamine + 5-Phospho-alpha-D-ribose 1-diphosphate + H2O (R01072, EC 2.4.2.14). Catalysed by amidophosphoribosyltransferase: MC28_5009.
* (S)-1-Pyrroline-5-carboxylate <=> L-Glutamate. (S)-1-Pyrroline-5-carboxylate + NAD+ + 2 H2O <=> L-Glutamate + NADH + H+ (R00707, EC 1.2.1.88). Catalysed by 1-pyrroline-5-carboxylate dehydrogenase: rocA (MC28_5024).
* (S)-1-Pyrroline-5-carboxylate <=> L-Glutamate. (S)-1-Pyrroline-5-carboxylate + NADP+ + 2 H2O <=> L-Glutamate + NADPH + H+ (R00708, EC 1.2.1.88). Catalysed by 1-pyrroline-5-carboxylate dehydrogenase: rocA.
* Pyruvate => L-Alanine. L-Alanine + NAD+ + H2O <=> Pyruvate + Ammonia + NADH + H+ (R00396, EC 1.4.1.1). Catalysed by alanine dehydrogenase: MC28_3900, MC28_5317, MC28_F062, MC28_F242.
* 2-Oxosuccinamate => Oxaloacetate. 2-Oxosuccinamate + H2O <=> Oxaloacetate + Ammonia (R00348, EC 3.5.1.3). Catalysed by omega-amidase: MC28_3326.
* L-Aspartate <=> Oxaloacetate. L-Aspartate + 2-Oxoglutarate <=> Oxaloacetate + L-Glutamate (R00355, EC 2.6.1.1). Catalysed by aspartate aminotransferase: MC28_0779.
* L-Aspartate => Oxaloacetate. L-Aspartate + H2O + Oxygen <=> Oxaloacetate + Ammonia + Hydrogen peroxide (R00357, EC 1.4.3.16, 1.4.3.2). Catalysed by L-aspartate oxidase: MC28_3721; L-amino-acid oxidase: MC28_1134, MC28_1240.
* L-Aspartate => L-Asparagine. ATP + L-Aspartate + Ammonia <=> AMP + Diphosphate + L-Asparagine (R00483, EC 6.3.1.1). Catalysed by aspartate--ammonia ligase: asnA (MC28_0999).
* L-Asparagine => L-Aspartate. L-Asparagine + H2O <=> L-Aspartate + Ammonia (R00485, EC 3.5.1.1). Catalysed by L-asparaginase: MC28_0730.
* L-Aspartate => Fumarate. L-Aspartate <=> Fumarate + Ammonia (R00490, EC 4.3.1.1). Catalysed by aspartate ammonia-lyase: ansB (MC28_0990), MC28_5335.
* L-Aspartate <=> D-Aspartate (R00491, EC 5.1.1.13). Catalysed by aspartate racemase: MC28_1842.
* L-Aspartate <=> L-Asparagine. ATP + L-Aspartate + L-Glutamine + H2O <=> AMP + Diphosphate + L-Asparagine + L-Glutamate (R00578, EC 6.3.5.4). Catalysed by asparagine synthase (glutamine-hydrolysing): MC28_0372, MC28_0947, MC28_1425, MC28_2845.
* L-Aspartate => N6-(1,2-Dicarboxyethyl)-AMP. GTP + IMP + L-Aspartate <=> GDP + Orthophosphate + N6-(1,2-Dicarboxyethyl)-AMP (R01135, EC 6.3.4.4). Catalysed by adenylosuccinate synthase: purA (MC28_4699).
* N6-(1,2-Dicarboxyethyl)-AMP => Fumarate. N6-(1,2-Dicarboxyethyl)-AMP <=> Fumarate + AMP (R01083, EC 4.3.2.2). Catalysed by adenylosuccinate lyase: purB (MC28_5004).
* L-Aspartate => N-Carbamoyl-L-aspartate. Carbamoyl phosphate + L-Aspartate <=> Orthophosphate + N-Carbamoyl-L-aspartate (R01397, EC 2.1.3.2). Catalysed by aspartate carbamoyltransferase catalytic subunit: pyrB (MC28_3112).
* L-Aspartate => N-(L-Arginino)succinate. ATP + L-Citrulline + L-Aspartate <=> AMP + Diphosphate + N-(L-Arginino)succinate (R01954, EC 6.3.4.5). Catalysed by argininosuccinate synthase: argG (MC28_3908).
* N-(L-Arginino)succinate => Fumarate. N-(L-Arginino)succinate <=> Fumarate + L-Arginine (R01086, EC 4.3.2.1). Catalysed by argininosuccinate lyase: MC28_2698, argH (MC28_3907).

## Compounds on the reference map, across all species
Ammonia; Pyruvate; L-Glutamate; 2-Oxoglutarate; Oxaloacetate; L-Alanine; Succinate; L-Aspartate; L-Glutamine; Fumarate; L-Asparagine; Citrate; Carbamoyl phosphate; Succinate semialdehyde; 4-Aminobutanoate; D-Glucosamine 6-phosphate; D-Aspartate; N-Carbamoyl-L-aspartate; 2-Oxoglutaramate; N-Acetyl-L-aspartate; 2-Oxosuccinamate; 5-Phosphoribosylamine; N-(L-Arginino)succinate; N6-(1,2-Dicarboxyethyl)-AMP; (S)-1-Pyrroline-5-carboxylate; N-Acetylaspartylglutamate; beta-Citryl-L-glutamate; N-Acetylaspartylglutamylglutamate

Name of this pathway: Alanine, aspartate and glutamate metabolism - Bacillus thuringiensis MC28
KEGG pathway btm00250
Class: Metabolism > Amino acid metabolism

## Related pathways
* Glycolysis / Gluconeogenesis; Citrate cycle (TCA cycle); Arginine biosynthesis; Purine metabolism; Pyrimidine metabolism; Glycine, serine and threonine metabolism; Monobactam biosynthesis; Lysine biosynthesis; Arginine and proline metabolism; Histidine metabolism; beta-Alanine metabolism; Cyanoamino acid metabolism; D-Amino acid metabolism; Glutathione metabolism; Amino sugar and nucleotide sugar metabolism; Pyruvate metabolism; Glyoxylate and dicarboxylate metabolism; Butanoate metabolism; C5-Branched dibasic acid metabolism; Nicotinate and nicotinamide metabolism; Pantothenate and CoA biosynthesis; Porphyrin metabolism; Nitrogen metabolism
